Staphylococcus aureus subsp. aureus NCTC 8325 (ModelSEED/ProjectNotebooks): Fructose and mannose metabolism
Organism: Staphylococcus aureus subsp. aureus NCTC 8325
3 reactions and 4 genes.
The model file names no subsystems; reactions are grouped by the subsystem or pathway that their identifiers have in BiGG, VMH, KEGG or MetaCyc, so a group may be only a fragment of its pathway.

reaction | equation | compartment | EC | gene rule | PMID
rxn01870: D-Fructose 1-phosphate D-glyceraldehyde-3-phosphate-lyase | D-fructose-1-phosphate <-> Glycerone-phosphate + D-Glyceraldehyde | cytosol | 4.1.2.13 | peg_2234 | -
rxn01492: ATP:D-fructose-1-phosphate 6-phosphotransferase | ATP + D-fructose-1-phosphate <-> D-fructose-1,6-bisphosphate + ADP | cytosol | 2.7.1.56 | peg_2312 or peg_680 | -
rxn01329: D-Mannose 6-phosphate 1,6-phosphomutase | D-mannose-6-phosphate <-> D-Mannose1-phosphate | cytosol | 5.4.2.8 | peg_2644 | -

Genes: peg_2234, peg_2312, peg_680, peg_2644